Transport, extracellular in an organism or community that the file does not name
Subsystem of lane122s000601_bin.1.o (franciscozorrilla/soil_auxo), a genome-scale metabolic model of an organism or community that the file does not name. It holds 25 reactions and 6 genes.
The model file names no subsystems; reactions are grouped by the subsystem or pathway that their identifiers have in BiGG, VMH, KEGG or MetaCyc, so a group may be only a fragment of its pathway.

1. 4 aminobutyrate reversible transport in via proton symport (ABUTt2r)
   4-Aminobutanoate [extracellular space] + H+ [extracellular space] → 4-Aminobutanoate [cytosol] + H+ [cytosol]

2. Acetaldehyde reversible transport (ACALDt)
   Acetaldehyde [extracellular space] ⇌ Acetaldehyde [cytosol]
   Genes: none (spontaneous)

3. L arabinoase extracellular transport (ARAB_Lt)
   L-Arabinose [extracellular space] ⇌ L-Arabinose [cytosol]

4. Benzoate transport (diffusion) (BZt)
   Benzoate [extracellular space] ⇌ Benzoate [cytosol]
   Genes: none (spontaneous)

5. CO2 transporter via diffusion (CO2t)
   CO2 [extracellular space] ⇌ CO2 [cytosol]
   Genes: none (spontaneous)

6. D lactate transport via proton symport (D_LACt2)
   H+ [extracellular space] + D-Lactate [extracellular space] → H+ [cytosol] + D-Lactate [cytosol]
   Genes: k141_208550_flag_1_multi_2_0000_len_1613_1

7. Transport of N-Formimidoyl-L-Glutamate (FORGLUt)
   N-Formimidoyl-L-glutamate [cytosol] ⇌ N-Formimidoyl-L-glutamate [extracellular space]

8. Glycoaldehydye reversible transport (GCALDt)
   Glycolaldehyde [extracellular space] ⇌ Glycolaldehyde [cytosol]

9. Glyceraldehyde facilitated diffusion (GLYALDt)
   D-Glyceraldehyde [extracellular space] ⇌ D-Glyceraldehyde [cytosol]

10. Glycolate transport via proton symport, reversible (GLYCLTt2r)
   Glycolate [extracellular space] + H+ [extracellular space] → Glycolate [cytosol] + H+ [cytosol]
   Genes: k141_208550_flag_1_multi_2_0000_len_1613_1

11. H2O transport via diffusion (H2Ot)
   H2O [extracellular space] ⇌ H2O [cytosol]
   Genes: none (spontaneous)

12. Potassium reversible transport  via proton symport (Kt2r)
   H+ [extracellular space] + Potassium [extracellular space] → H+ [cytosol] + Potassium [cytosol]
   Genes: k141_134056_flag_1_multi_4_0000_len_5394_2

13. Lactose transport via proton symport (LCTSt)
   H+ [extracellular space] + Lactose [extracellular space] → H+ [cytosol] + Lactose [cytosol]

14. L lactate reversible transport via proton symport (L_LACt2r)
   H+ [extracellular space] + L-Lactate [extracellular space] → H+ [cytosol] + L-Lactate [cytosol]
   Genes: k141_208550_flag_1_multi_2_0000_len_1613_1

15. Sodium proton antiporter  HNA is 11 (NAt3_1)
   H+ [extracellular space] + Sodium [cytosol] → H+ [cytosol] + Sodium [extracellular space]
   Genes: k141_320071_flag_1_multi_3_0000_len_1657_1 or k141_346731_flag_1_multi_3_0000_len_2332_2 or k141_346731_flag_1_multi_3_0000_len_2332_4

16. NMN permease (NMNP)
   NMN [extracellular space] → NMN [cytosol]

17. Octadecenoate  n C181  transport in via uniport (OCDCEAt)
   Octadecenoate (n-C18:1) [extracellular space] ⇌ Octadecenoate (n-C18:1) [cytosol]

18. Orotic acid transport inout via proton symporter (OROATP)
   H+ [extracellular space] + Orotate [extracellular space] → H+ [cytosol] + Orotate [cytosol]

19. Heme transport (PHEMEt)
   Protoheme [extracellular space] ⇌ Protoheme [cytosol]

20. Putrescine/ornithine antiporter (PTRCORNt7)
   Ornithine [cytosol] + Putrescine [extracellular space] ⇌ Ornithine [extracellular space] + Putrescine [cytosol]

21. Spermidine transport in via proton antiport (SPMDt3i)
   H+ [extracellular space] + Spermidine [cytosol] → H+ [cytosol] + Spermidine [extracellular space]

22. Succinate transport via proton symport (SUCCt2r)
   H+ [extracellular space] + Succinate [extracellular space] → H+ [cytosol] + Succinate [cytosol]
   Genes: k141_662694_flag_1_multi_4_0000_len_2891_2

23. Urea transport via facilitate diffusion (UREAt)
   Urea [extracellular space] ⇌ Urea [cytosol]

24. Uridine transport in via proton symport (URIt2)
   H+ [extracellular space] + Uridine [extracellular space] → H+ [cytosol] + Uridine [cytosol]

25. Major Facilitator(MFS) TCDB:2.A.1.44.1 (r2535)
   L-Homoserine [extracellular space] ⇌ L-Homoserine [cytosol]